# Propanoate metabolism - Chlamydia trachomatis G/11074
KEGG pathway ctn00640
Organism: Chlamydia trachomatis G/11074 (Prokaryotes > Bacteria > Chlamydiota > Chlamydia)
Derived from the reference map by orthology, which does not show that the pathway is active here.
Class: Metabolism > Carbohydrate metabolism

Reactions
* Thiamin diphosphate + 2-Oxobutanoate => 2-(alpha-Hydroxypropyl)thiamine diphosphate. 2-Oxobutanoate + Thiamin diphosphate <=> 2-(alpha-Hydroxypropyl)thiamine diphosphate + CO2 (R10996, EC 1.2.4.4). Catalysed by 2-oxoisovalerate dehydrogenase E1 component: G11074_01750.
* 2-(alpha-Hydroxypropyl)thiamine diphosphate + Enzyme N6-(lipoyl)lysine <=> Enzyme N6-(S-propyldihydrolipoyl)lysine + Thiamin diphosphate (R10997, EC 1.2.4.4). Catalysed by 2-oxoisovalerate dehydrogenase E1 component: G11074_01750.
* Enzyme N6-(dihydrolipoyl)lysine => Enzyme N6-(lipoyl)lysine. Enzyme N6-(dihydrolipoyl)lysine + NAD+ <=> Enzyme N6-(lipoyl)lysine + NADH + H+ (R07618, EC 1.8.1.4). Catalysed by dihydrolipoyl dehydrogenase: G11074_02930.
* Acetyl-CoA => Malonyl-CoA. ATP + Acetyl-CoA + HCO3- <=> ADP + Orthophosphate + Malonyl-CoA (R00742, EC 6.4.1.2). Catalysed by acetyl-CoA carboxylase, biotin carboxylase subunit: G11074_00640; acetyl-CoA carboxylase carboxyl transferase subunit alpha: G11074_01360; acetyl-CoA carboxylase carboxyl transferase subunit beta: G11074_01505; acetyl-CoA carboxylase biotin carboxyl carrier protein: G11074_00635.
* Succinate <=> Succinyl-CoA. ATP + Succinate + CoA <=> ADP + Orthophosphate + Succinyl-CoA (R00405, EC 6.2.1.5). Catalysed by succinyl-CoA synthetase alpha subunit: G11074_04365; succinyl-CoA synthetase beta subunit: sucC (G11074_04360).

Compounds on the reference map, across all species
Acetyl-CoA; Succinate; Thiamin diphosphate; Malonyl-CoA; Succinyl-CoA; beta-Alanine; Propanoyl-CoA; 2-Oxobutanoate; Glycerone phosphate; Propanoate; (S)-Lactate; 3-Oxopropanoate; (S)-Lactaldehyde; Propanal; Acrylic acid; Methylglyoxal; Propane-1,2-diol; (S)-Methylmalonyl-CoA; Propynoate; Lactoyl-CoA; Propenoyl-CoA; 3-Hydroxypropanoate; (R)-Methylmalonyl-CoA; Methylmalonate; 2-Methylcitrate; beta-Alanyl-CoA; Propanoyl phosphate; (Z)-But-2-ene-1,2,3-tricarboxylate; (2S,3R)-3-Hydroxybutane-1,2,3-tricarboxylate; Hydroxyacetone; 3-Hydroxypropionyl-CoA; Propane-1-ol; Propionyladenylate; 2-Hydroxybutanoic acid; 3-Oxopropionyl-CoA; (S)-Methylmalonate semialdehyde; Enzyme N6-(lipoyl)lysine; Enzyme N6-(dihydrolipoyl)lysine; 2-(alpha-Hydroxypropyl)thiamine diphosphate; Enzyme N6-(S-propyldihydrolipoyl)lysine; 2-Methyl-trans-aconitate

Related pathways
* Glycolysis / Gluconeogenesis; Citrate cycle (TCA cycle); Glycine, serine and threonine metabolism; Cysteine and methionine metabolism; Valine, leucine and isoleucine degradation; Pyruvate metabolism; Pantothenate and CoA biosynthesis
